tetrahydromonapterin biosynthesis in Hyphomicrobium nitrativorans
Subsystem of Hyphomicrobium-nitrativorans (paromita98/RECONSTRUCTION-OF-GENOME-SCALE-METABOLIC-MODEL), a genome-scale metabolic model of Hyphomicrobium nitrativorans. It holds 5 reactions and 2 genes.

1. GTP 7,8-8,9-dihydrolase, EC 3.5.4.16
   H2O + GTP => 2 H+ + Formate + 7,8-Dihydroneopterin 3'-triphosphate  (cytosol)
   Genes: NC_022997_1_1209602_1210153 or NC_022997_1_1281232_1280696
   KEGG R00424; MetaNetX MNXR100453

2. formamidopyrimidine nucleoside triphosphate amidohydrolase, EC 3.5.4.16
   H2O + Formamidopyrimidine nucleoside triphosphate <=> H+ + Formate + 2,5-Diaminopyrimidine nucleoside triphosphate  (cytosol)
   Genes: NC_022997_1_1209602_1210153 or NC_022997_1_1281232_1280696
   MetaNetX MNXR105382

3. 2,5-Diaminopyrimidine nucleoside triphosphate mutase, EC 3.5.4.16
   2,5-Diaminopyrimidine nucleoside triphosphate <=> 2,5-Diamino-6-(5'-triphosphoryl-3',4'-trihydroxy-2'-oxopentyl)- amino-4-oxopyrimidine  (cytosol)
   Genes: NC_022997_1_1209602_1210153 or NC_022997_1_1281232_1280696
   KEGG R05048; MetaNetX MNXR105383

4. 2-Amino-4-hydroxy-6-(erythro-1,2,3-trihydroxypropyl) dihydropteridine triphosphate hydrolase, EC 3.5.4.16
   2,5-Diamino-6-(5'-triphosphoryl-3',4'-trihydroxy-2'-oxopentyl)- amino-4-oxopyrimidine => H2O + 7,8-Dihydroneopterin 3'-triphosphate  (cytosol)
   Genes: NC_022997_1_1209602_1210153 or NC_022997_1_1281232_1280696
   KEGG R04639; MetaNetX MNXR105370

5. GTP 8,9-hydrolase, EC 3.5.4.16
   H2O + GTP => H+ + Formamidopyrimidine nucleoside triphosphate  (cytosol)
   Genes: NC_022997_1_1209602_1210153 or NC_022997_1_1281232_1280696
   MetaNetX MNXR105308

Genes: NC_022997_1_1209602_1210153, NC_022997_1_1281232_1280696